One subsystem of AGORA2 Salmonella enterica subsp enterica serovar Typhimurium str SL1344, a genome-scale metabolic model of Salmonella enterica subsp enterica serovar Typhimurium str SL1344, version 2.01: 30 reactions and 33 genes.

1. 3-deoxy-D-manno-octulosonic-acid 8-phosphate synthease, reversible, EC 2.5.1.55
   D-Arabinose 5-phosphate + H2O + Phosphoenolpyruvate <-> 3-Deoxy-D-manno-octulosonate 8-phosphate + phosphate  (cytosol)
   Genes: SL1344_RS08845

2. 3-deoxy-manno-octulosonate-8-phosphatase, EC 3.1.3.45
   H2O + 3-Deoxy-D-manno-octulosonate 8-phosphate -> 3-Deoxy-D-manno-2-octulosonate + phosphate  (cytosol)
   Genes: SL1344_RS17130 or WP_000030034.1

3. 3-deoxy-manno-octulosonate cytidylyltransferase, EC 2.7.7.38
   CTP + 3-Deoxy-D-manno-2-octulosonate -> CMP-3-deoxy-D-manno-octulosonate + Diphosphate  (cytosol)
   Genes: (WP_000011576.1 or SL1344_RS04805) or (WP_000922422.1 or SL1344_RS01125)

4. 3-deoxy-D-manno-octulosonic acid transferase, EC 2.4.99.13
   CMP-3-deoxy-D-manno-octulosonate + KDO-lipid IV(A) <-> CMP + H+ + KDO(2)-lipid IV(A)  (cytosol)

5. Endotoxin Synthesis (lauroyl transferase), EC 2.3.1.-
   Dodecanoyl-ACP (n-C12:0ACP) + KDO(2)-lipid IV(A) -> acyl carrier protein + KDO(2)-lipid IV(A) with laurate  (cytosol)
   Genes: WP_000163973.1 or SL1344_RS12325 or SL1344_RS05690 or SL1344_RS09450

6. Endotoxin Synthesis (myristoyl transferase), EC 2.3.1.-
   KDO(2)-lipid IV(A) with laurate + Myristoyl-ACP (n-C14:0ACP) -> acyl carrier protein + KDO(2)-lipid (A)  (cytosol)
   Genes: WP_000448401.1

7. heptosyltransferase I (LPS core synthesis), EC 2.4.1.-
   ADP-L-glycero-D-manno-heptose + KDO(2)-lipid (A) -> ADP + H+ + heptosyl-kdo2-lipidA  (cytosol)
   Genes: SL1344_RS19125

8. heptosyltransferase II (LPS core synthesis), EC 2.4.1.-
   ADP-L-glycero-D-manno-heptose + heptosyl-kdo2-lipidA -> ADP + H+ + heptosyl-heptosyl-kdo2-lipidA  (cytosol)
   Genes: SL1344_RS19120

9. LPS heptose kinase I (LPS core synthesis), EC 2.7.1.166
   ATP + heptosyl-heptosyl-kdo2-lipidA -> ADP + H+ + phospho-heptosyl-heptosyl-kdo2-lipidA  (cytosol)
   Genes: SL1344_RS19170

10. heptosyltransferase III (LPS core synthesis), EC 2.4.1.-
   ADP-L-glycero-D-manno-heptose + phospho-heptosyl-heptosyl-kdo2-lipidA -> ADP + H+ + heptosyl-phospho-heptosyl-heptosyl-kdo2-lipidA  (cytosol)
   Genes: SL1344_RS19180

11. LPS heptose kinase II (LPS core synthesis), EC 2.7.1.167
   ATP + heptosyl-phospho-heptosyl-heptosyl-kdo2-lipidA -> ADP + H+ + phospho-heptosyl-phospho-heptosyl-heptosyl-kdo2-lipidA  (cytosol)
   Genes: SL1344_RS19145

12. 3-deoxy-D-manno-octulosonic acid transferase III (LPS core biosynthesis), EC 2.4.99.12
   CMP-3-deoxy-D-manno-octulosonate + phospho-heptosyl-phospho-heptosyl-heptosyl-kdo2-lipidA -> CMP + H+ + kdo-phospho-heptosyl-phospho-heptosyl-heptosyl-kdo2-lipidA  (cytosol)
   Genes: SL1344_RS19140

13. rhamnosyltransferase I (LPS core biosynthesis), EC 2.4.1.-
   dTDP-L-rhamnose + kdo-phospho-heptosyl-phospho-heptosyl-heptosyl-kdo2-lipidA -> dTDP + H+ + inner core oligosaccharide lipid A (E coli)  (cytosol)

14. glucosyltransferase I (LPS core synthesis), EC 2.4.1.-
   inner core oligosaccharide lipid A (E coli) + UDPglucose -> glucosyl-inner core oligosaccharide lipid A + H+ + UDP  (cytosol)
   Genes: SL1344_RS19175

15. galactosyltransferase I (LPS core synthesis), EC 2.4.1.-
   glucosyl-inner core oligosaccharide lipid A + UDPglucose -> galactosyl-glucosyl-inner core oligosaccharide lipid A + H+ + UDP  (cytosol)
   Genes: SL1344_RS19160

16. glucosyltransferase II (LPS core synthesis), EC 2.4.1.-
   galactosyl-glucosyl-inner core oligosaccharide lipid A + UDPglucose -> glucosyl-galactosyl-glucosyl-inner core oligosaccharide lipid A + H+ + UDP  (cytosol)

17. glucosyltransferase III (LPS core synthesis), EC 2.4.1.-
   glucosyl-galactosyl-glucosyl-inner core oligosaccharide lipid A + UDPglucose -> glucosyl-glucosyl-galactosyl-glucosyl-inner core oligosaccharide lipid A + H+ + UDP  (cytosol)

18. heptosyltransferase IV (LPS core synthesis), EC 2.4.1.56
   ADP-L-glycero-D-manno-heptose + glucosyl-glucosyl-galactosyl-glucosyl-inner core oligosaccharide lipid A -> ADP + core oligosaccharide lipid A + H+  (cytosol)
   Genes: SL1344_RS19135

19. 3-deoxy-D-manno-octulosonic acid transferase, EC 2.4.99.12
   CMP-3-deoxy-D-manno-octulosonate + 2,3,23-Tetrakis(beta-hydroxymyristoyl)-D-glucosaminyl-1,6-beta-D-glucosamine 1,4-bisphosphate -> CMP + H+ + KDO-lipid IV(A)  (cytosol)

20. sedoheptulose 7-phosphate isomerase (reversible), EC 5.3.1.-
   Sedoheptulose 7-phosphate <-> D-Glycero-D-manno-heptose 7-phosphate  (cytosol)

21. D-glycero-D-manno-heptose 7-phosphate kinase, EC 2.7.1.167, 2.7.7.70
   ATP + D-Glycero-D-manno-heptose 7-phosphate -> ADP + D-Glycero-D-manno-heptose 1,7-bisphosphate + H+  (cytosol)

22. D-glycero-D-manno-heptose 1,7-bisphosphate phosphatase, EC 3.1.3.82, 3.1.3.83
   D-Glycero-D-manno-heptose 1,7-bisphosphate + H2O -> D-Glycero-D-manno-heptose 1-phosphate + phosphate  (cytosol)
   Genes: SL1344_RS01255

23. D-glycero-D-manno-hepose 1-phosphate adenyltransferase, EC 2.7.1.167, 2.7.7.70
   ATP + D-Glycero-D-manno-heptose 1-phosphate + H+ -> ADP-D-glycero-D-manno-heptose + Diphosphate  (cytosol)

24. ADP-D-glycero-D-manno-heptose epimerase, EC 5.1.3.20
   ADP-D-glycero-D-manno-heptose -> ADP-L-glycero-D-manno-heptose  (cytosol)
   Genes: SL1344_RS19115 or WP_000525751.1

25. dTDP-4-dehydrorhamnose reductase, reversible, EC 1.1.1.133
   dTDP-4-dehydro-6-deoxy-L-mannose(2-) + H+ + NADPH <-> dTDP-L-rhamnose + NADP+  (cytosol)
   Genes: SL1344_RS10780 or SL1344_RS10780

26. UDP-3-O-acetylglucosamine deacetylase, EC 3.5.1.108
   H2O + UDP-3-O-(3-hydroxytetradecanoyl)-N-acetylglucosamine -> Acetate + UDP-3-O-(3-hydroxytetradecanoyl)-D-glucosamine  (cytosol)
   Genes: SL1344_RS00680 or WP_000595487.1

27. UDP-3-O-(3-hydroxymyristoyl)glucosamine acyltransferase, EC 2.3.1.191
   (R)-3-Hydroxytetradecanoyl-[acyl-carrier protein] + UDP-3-O-(3-hydroxytetradecanoyl)-D-glucosamine -> acyl carrier protein + H+ + UDP-2,3-bis(3-hydroxytetradecanoyl)glucosamine  (cytosol)
   Genes: SL1344_RS01145

28. Lipid A disaccaride synthase, EC 2.4.1.182
   2,3-Bis(3-hydroxytetradecanoyl)-beta-D-glucosaminyl 1-phosphate + UDP-2,3-bis(3-hydroxytetradecanoyl)glucosamine -> H+ + Lipid A Disaccharide + UDP  (cytosol)
   Genes: SL1344_RS01160 or WP_000741212.1

29. Tetraacyldisaccharide 4kinase, EC 2.7.1.130
   ATP + Lipid A Disaccharide -> ADP + H+ + 2,3,23-Tetrakis(beta-hydroxymyristoyl)-D-glucosaminyl-1,6-beta-D-glucosamine 1,4-bisphosphate  (cytosol)
   Genes: WP_000561681.1 or SL1344_RS04790

30. UDP-sugar hydrolase, EC 3.6.1.45
   H2O + UDP-2,3-bis(3-hydroxytetradecanoyl)glucosamine -> 2 H+ + 2,3-Bis(3-hydroxytetradecanoyl)-beta-D-glucosaminyl 1-phosphate + UMP  (cytosol)
   Genes: SL1344_RS02715

Subsystem: Lipopolysaccharide biosynthesis